m9-EX_glc_e7.44-EX_h2o2_e0.5-oxidative_stress_60minContext_Model (extrevaro/e-merlin): Threonine and Lysine Metabolism
Organism: Pseudomonas putida KT2440
15 reactions and 19 genes.
The model file names no subsystems; reactions are grouped by the subsystem or pathway that their identifiers have in BiGG, VMH, KEGG or MetaCyc, so a group may be only a fragment of its pathway.

1. Aspartate kinase (ASPK), EC 2.7.2.4
   ATP C10H12N5O13P3 + L-Aspartate <=> 4-Phospho-L-aspartate + ADP C10H12N5O10P2  (cytosol)
   Genes: PP_4473

2. Aspartate-semialdehyde dehydrogenase (ASAD), EC 1.2.1.11
   L-Aspartate 4-semialdehyde + Nicotinamide adenine dinucleotide phosphate + Phosphate <=> 4-Phospho-L-aspartate + H+ + Nicotinamide adenine dinucleotide phosphate - reduced  (cytosol)
   Genes: PP_1989

3. Homoserine dehydrogenase (NADPH) (HSDy), EC 1.1.1.3
   L-Homoserine + Nicotinamide adenine dinucleotide phosphate <=> L-Aspartate 4-semialdehyde + H+ + Nicotinamide adenine dinucleotide phosphate - reduced  (cytosol)
   Genes: PP_0664 or PP_1470

4. Dihydrodipicolinate synthase (DHDPS)
   L-Aspartate 4-semialdehyde + Pyruvate => 2,3-Dihydrodipicolinate + H+ + 2 H2O  (cytosol)
   Genes: PP_1237

5. Dihydrodipicolinate reductase (NADPH) (DHDPRy), EC 1.3.1.26
   2,3-Dihydrodipicolinate + H+ + Nicotinamide adenine dinucleotide phosphate - reduced => Nicotinamide adenine dinucleotide phosphate + 2,3,4,5-Tetrahydrodipicolinate  (cytosol)
   Genes: PP_4725

6. Tetrahydrodipicolinate succinylase (THDPS), EC 2.3.1.117
   H2O + Succinyl-CoA + 2,3,4,5-Tetrahydrodipicolinate => Coenzyme A + N-Succinyl-2-L-amino-6-oxoheptanedioate  (cytosol)
   Genes: PP_1530

7. Succinyldiaminopimelate transaminase (SDPTA), EC 2.6.1.17
   2-Oxoglutarate + N-Succinyl-LL-2,6-diaminoheptanedioate <=> L-Glutamate + N-Succinyl-2-L-amino-6-oxoheptanedioate  (cytosol)
   Genes: PP_1588 or PP_4481

8. Homoserine kinase (HSK), EC 2.7.1.39
   ATP C10H12N5O13P3 + L-Homoserine => ADP C10H12N5O10P2 + H+ + O-Phospho-L-homoserine  (cytosol)
   Genes: PP_0121

9. Threonine synthase (THRS), EC 4.2.3.1
   H2O + O-Phospho-L-homoserine => Phosphate + L-Threonine  (cytosol)
   Genes: PP_0662 or PP_1471

10. Threonine aldolase (THRA), EC 4.1.2.48, 4.1.2.5
   L-Threonine <=> Acetaldehyde + Glycine  (cytosol)
   Genes: PP_0321

11. L-allo-Threonine Aldolase (THRA2)
   L-Allo-threonine <=> Acetaldehyde + Glycine  (cytosol)
   Genes: PP_0321

12. Succinyl-diaminopimelate desuccinylase (SDPDS), EC 3.5.1.18
   H2O + N-Succinyl-LL-2,6-diaminoheptanedioate => LL-2,6-Diaminoheptanedioate + Succinate  (cytosol)
   Genes: PP_1525

13. Diaminopimelate epimerase (DAPE), EC 5.1.1.7
   LL-2,6-Diaminoheptanedioate <=> Meso-2,6-Diaminoheptanedioate  (cytosol)
   Genes: PP_3790 or PP_5228

14. Diaminopimelate decarboxylase (DAPDC), EC 4.1.1.20
   Meso-2,6-Diaminoheptanedioate + H+ => CO2 + L-Lysine  (cytosol)
   Genes: PP_2077 or PP_5227

15. Lysine decarboxylase (LYSDC), EC 4.1.1.18
   H+ + L-Lysine => 1,5-Diaminopentane + CO2  (cytosol)
   Genes: PP_4140

Genes: PP_1989, PP_4473, PP_4725, PP_1237, PP_0664, PP_1470, PP_0121, PP_4140, PP_1525, PP_1588, PP_4481, PP_1530, PP_0321, PP_0662, PP_1471, PP_2077, PP_5227, PP_3790, PP_5228